Gut microbiome atlas model msp_0868: Reactions with no subsystem (part 1 of 3)
Organism: Lachnospiraceae bacterium 2 1 46FAA (metagenomic species pangenome msp_0868)
460 reactions.

- 2 Melitose <-> Sucrose + 1F-alpha-D-Galactosylraffinose in the cytosol. Raffinose:raffinose alpha-D-galactosyltransferase (EC 2.4.1.166), no gene assigned.
- Phosphate + PPi -> H2O + Triphosphate in the cytosol. Triphosphate phosphohydrolase (EC 3.6.1.25, 3.6.1.1), no gene assigned.
- AMP + H+ + Triphosphate <-> ADP + PPi in the cytosol. adenylate kinase (Inorganic triphosphate) (EC 2.7.4.3), no gene assigned.
- H2O + Adenosine 3-5-bisphosphate -> Phosphate + AMP + H+ in the cytosol. Adenosine 3',5'-bisphosphate 3'(2')-phosphohydrolase (EC 3.1.3.7), no gene assigned.
- NH3 + S-Inosyl-L-homocysteine -> H2O + S-Adenosyl-homocysteine + H+ in the cytosol. S-Adenosyl-L-homocysteine aminohydrolase (EC 3.5.4.28), no gene assigned.
- S-Adenosyl-L-methionine + Arsenite <-> S-Adenosyl-homocysteine + 2 H+ + Methylarsonate in the cytosol. S-adenosyl-L-methionine:arsenite As-methyltransferase (EC 2.1.1.137), no gene assigned.
- 2 S-Adenosyl-L-methionine + UroporphyrinogenIII <-> 2 S-Adenosyl-homocysteine + 4 H+ + Sirohydrochlorin in the cytosol. uroporphyrinogen methyltransferase (EC 2.1.1.107), no gene assigned.
- Fe2+ + Sirohydrochlorin <-> 2 H+ + Siroheme in the cytosol. sirohydrochlorin ferrochelatase, no gene assigned.
- 54.613 H2O + 59.98 ATP + 0.001787 NAD + 4.5e-05 NADH + 0.000335 NADPH + 0.000112 NADP + 0.000168 CoA + 0.01128 NH3 + 0.000223 FAD + 0.000223 Pyridoxal phosphate + 0.000223 S-Adenosyl-L-methionine + 0.000279 Acetyl-CoA + 0.2557 L-Glutamate + 0.000223 Heme + 0.003008 Mn2+ + 0.5953 Glycine + 0.003008 Zn2+ + 0.4991 L-Alanine + 0.2091 GTP + 0.3334 L-Lysine + 0.2342 L-Aspartate + 0.000223 GSH + 0.00376 Sulfate + 0.2874 L-Arginine + 0.1298 CTP + 0.2557 L-Glutamine + 0.2097 L-Serine + 0.000223 TPP + 0.003008 Cu2+ + 0.1493 L-Methionine + 0.1401 UTP + 0.004512 Ca2+ + 0.05523 L-Tryptophan + 0.18 L-Phenylalanine + 0.134 L-Tyrosine + 3.1e-05 Malonyl-CoA + 9.8e-05 Succinyl-CoA + 0.08899 L-Cysteine + 0.000223 Tetrahydrofolate + 0.004512 Cl- + 0.4378 L-Leucine + 0.02481 dATP + 0.03327 Putrescine + 0.0921 L-Histidine + 0.000223 5-10-Methylenetetrahydrofolate + 0.2148 L-Proline + 0.2342 L-Asparagine + 0.003008 Co2+ + 0.4119 L-Valine + 0.2465 L-Threonine + 0.000223 10-Formyltetrahydrofolate + 0.000223 Chorismate + 0.000223 Riboflavin + 0.02561 dGTP + 0.007519 Mg + 0.006744 Spermidine + 0.2823 L-Isoleucine + 0.000223 5-Methyltetrahydrofolate + 0.02561 dCTP + 0.02481 TTP + 0.000223 Siroheme + 5.5e-05 Bactoprenyl diphosphate + 0.006767 Fe2+ + 0.006767 fe3 + 0.001345 two linked disacharide tripeptide murein units (uncrosslinked, middle of chain) + 0.000605 two disacharide linked murein units, tripeptide crosslinked tetrapeptide (A2pm->D-ala) (middle of chain) + 0.005381 two linked disacharide tetrapeptide murein units (uncrosslinked, middle of chain) + 0.005448 two disacharide linked murein units, tetrapeptide corsslinked tetrapeptide (A2pm->D-ala) (middle of chain) + 0.000673 three disacharide linked murein units (tetrapeptide crosslinked tetrapeptide (A2pm->D-ala) & tetrapeptide corsslinked tetrapeptide (A2pm->D-ala)) (middle of chain) -> 59.81 ADP + 58.8062 Phosphate + 0.7498 PPi + 59.81 H+ + Biomass in the cytosol. Biomass_Bacteria, no gene assigned.
- CoA + 2-Amino-acetoacetate -> Acetyl-CoA + Glycine in the cytosol. Acetyl-CoA:glycine C-acetyltransferase (EC 2.3.1.29), no gene assigned.
- Acetyl-CoA + Maltose -> CoA + Acetyl-maltose in the cytosol. Acetyl-CoA:maltose O-acetyltransferase (EC 2.3.1.79), no gene assigned.
- Acetyl-CoA + Chloramphenicol -> CoA + Chloramphenicol 3-acetate in the cytosol. Acetyl-CoA:chloramphenicol O3-acetyltransferase (EC 2.3.1.28), no gene assigned.
- Acetyl-CoA + beta-D-Galactoside -> CoA + 6-Acetyl-beta-D-galactoside in the cytosol. Acyl-CoA:beta-D-galactoside 6-acetyltransferase (EC 2.3.1.18), no gene assigned.
- Acetyl-CoA + Carboxybiotin-carboxyl-carrier protein -> Malonyl-CoA + Holo-[carboxylase] in the cytosol. Acetyl-CoA:carbon-dioxide ligase (ADP-forming) (EC 6.4.1.2), no gene assigned.
- ATP + H2CO3 + Holo-[carboxylase] <-> ADP + Phosphate + H+ + Carboxybiotin-carboxyl-carrier protein in the cytosol. biotin-carboxyl-carrier-protein:carbon-dioxide ligase (ADP-forming) (EC 6.3.4.14), no gene assigned.
- Acetyl-CoA + Heparan sulfate alpha-D-glucosaminide <-> CoA + Heparan sulfate N-acetyl-alpha-D-glucosaminide in the cytosol. Acetyl-CoA:heparan-alpha-D-glucosaminide N-acetyltransferase (EC 2.3.1.78), no gene assigned.
- Acetyl-CoA + D-Glucose -> CoA + 6-Acetyl-D-glucose in the cytosol. D-glucose O-acetyltransferase (EC 2.3.1.79), no gene assigned.
- Acetyl-CoA + Spermidine -> CoA + H+ + N8-Acetylspermidine in the cytosol. Spermidine acetyltransferase (N8) (EC 2.3.1.57), no gene assigned.
- 2 Acetyl-CoA + Spermine -> 2 CoA + 2 H+ + N1,N12-Diacetylspermine in the cytosol. Spermidine acetyltransferase (spermine) (EC 2.3.1.57), no gene assigned.
- Acetyl-CoA + Phosphinothricin <-> CoA + N-Acetylphinothricin in the cytosol. acetyl-CoA:phosphinothricin N-acetyltransferase (EC 2.3.1.183), no gene assigned.
- H2O + Glycodeoxycholate <-> Glycine + Deoxycholate in the cytosol. Glycodeoxycholate amidohydrolase (EC 3.5.1.24), no gene assigned.
- Glycine + H+ + Lipoamide <-> CO2 + S-aminomethyldihydrolipoamide in the cytosol. glycine-cleavage complex (lipoamide), mitochondrial (EC 1.4.4.2), no gene assigned.
- Phosphate + Glycine + 2 H+ + trdrd -> H2O + NH3 + Acetylphosphate + trdox in the cytosol. acetyl-phosphate ammonia:thioredoxin disulfide (EC 1.21.4.2), no gene assigned.
- H2O + Methanamine + Acetylphosphate + trdox <-> Phosphate + 2 H+ + Sarcosine + trdrd in the cytosol. acetyl-phosphate methylamine:thioredoxin disulfide (EC 1.21.4.3), no gene assigned.
- H2S2O3 + O-Acetyl-L-serine + trdrd -> Acetate + Sulfite + L-Cysteine + trdox in the cytosol. cysteine synthase (Thiosulfate) (EC 4.2.99.8, 2.5.1.47, 2.5.1.49), no gene assigned.
- ATP + Acetate + H+ + Citrate (pro-3S)-lyase (thiol form) <-> PPi + AMP + Citrate (pro-3S)-lyase (acetyl form) in the cytosol. Acetate:citrate-(pro-3S)-lyase(thiol-form) ligase (AMP-forming) (EC 6.2.1.22), no gene assigned.
- CTP + L-Cysteine + 4-phosphopantothenate -> Phosphate + H+ + CDP + (R)-4'-Phosphopantothenoyl-L-cysteine in the cytosol. phosphopantothenate-cysteine ligase (EC 6.3.2.5), no gene assigned.
- Phosphoenolpyruvate + CDP -> Pyruvate + CTP in the cytosol. CTP:pyruvate O2-phosphotransferase (EC 2.7.1.40), no gene assigned.
- H2O + Cystathionine <-> NH3 + Pyruvate + Homocysteine in the cytosol. Cystathionine L-homocysteine-lyase (deaminating) (EC 4.4.1.8), no gene assigned.
- TPP + ALCTT <-> Pyruvate + 2-Hydroxyethyl-ThPP in the cytosol. 2-Acetolactate pyruvate-lyase (carboxylating) (EC 2.2.1.6), no gene assigned.
- CoA + Pyruvate + Oxidizedferredoxin -> CO2 + Acetyl-CoA + H+ + Reducedferredoxin in the cytosol. rxn05938 (EC 1.2.7.1), no gene assigned.
- NADP + H+ + Reducedferredoxin <-> NADPH + Oxidizedferredoxin in the cytosol. Ferredoxin:NADP+ oxidoreductase (EC 1.18.1.2), no gene assigned.
- 2 Oxidizedferredoxin + H2 -> 2 H+ + 2 Reducedferredoxin in the cytosol. Reduced ferredoxin:H+ oxidoreductase (EC 1.12.7.2), no gene assigned.
- CO2 + H+ + Succinyl-CoA + Reducedferredoxin <-> CoA + 2-Oxoglutarate + Oxidizedferredoxin in the cytosol. 2-oxoglutarate synthase (rev) (EC 1.2.7.3), no gene assigned.
- 2-Oxoglutarate + 4-Hydroxy-L-glutamate <-> L-Glutamate + 4-Hydroxy-2-oxoglutarate in the cytosol. 4-Hydroxy-L-glutamate:2-oxoglutarate aminotransferase (EC 2.6.1.23, 2.6.1.1), no gene assigned.
- ATP + L-Glutamate + 10-Formyltetrahydrofolate -> ADP + Phosphate + H+ + 10-Formyl-THF-L-glutamate in the cytosol. 10-Formyltetrahydrofolate:L-glutamate ligase (ADP-forming) (EC 6.3.2.12, 6.3.2.17), no gene assigned.
- ATP + L-Glutamate + 10-Formyl-THF-L-glutamate -> ADP + Phosphate + H+ + 10-Formyl-THF-polyglutamate in the cytosol. 10-Formyltetrahydrofolyl L-glutamate:L-glutamate gamma-ligase (EC 6.3.2.17), no gene assigned.
- NADPH + CO2 + 2-Oxoglutarate -> NADP + 2 H+ + Oxalosuccinate in the cytosol. Oxalosuccinate:NADP+ oxidoreductase (decarboxylating) (EC 1.1.1.42), no gene assigned.
- CoA + 2-Oxobutyrate + Oxidizedferredoxin <-> CO2 + H+ + Propionyl-CoA + Reducedferredoxin in the cytosol. 2-oxobutanoate:ferredoxin 2-oxidoreductase (CoA-propionylating) (EC 1.2.7.1, 1.2.7.2), no gene assigned.
- Pyruvate + H+ + Protein N-pros-phosphohistidine -> Phosphoenolpyruvate + Protein histidine in the cytosol. Phosphoenolpyruvate:protein-L-histidine N-pros-phosphotransferase (EC 2.7.3.9), no gene assigned.
- UDP + Phosphoenolpyruvate -> Pyruvate + UTP in the cytosol. UTP:pyruvate O2-phosphotransferase (EC 2.7.1.40), no gene assigned.
- CoA + Pyruvate + FMN + H+ -> CO2 + Acetyl-CoA + FMNH2 in the cytosol. PDH2 (EC 1.2.7.1), no gene assigned.
- 5-10-Methylenetetrahydrofolate + dUMP + FMNH2 <-> FMN + Tetrahydrofolate + dTMP in the cytosol. TMDSf (EC 2.1.1.45), no gene assigned.
- NAD + Tetrahydrofolate -> NADH + 3 H+ + Folate in the cytosol. 5,6,7,8-Tetrahydrofolate:NAD+ oxidoreductase (EC 1.5.1.3), no gene assigned.
- NADP + Tetrahydrofolate -> NADPH + 3 H+ + Folate in the cytosol. 5,6,7,8-Tetrahydrofolate:NADP+ oxidoreductase (EC 1.5.1.3), no gene assigned.
- H2O + Pyruvate + Glyceraldehyde3-phosphate -> Phosphate + CO2 + 1-Deoxy-D-xylulose in the cytosol. Hypothetical enzyme, no gene assigned.
- L-Tyrosine + L-Cysteine + 1-Deoxy-D-xylulose -> H2O + CO2 + NH3 + Pyruvate + 2 H+ + 4-Methyl-5--2-hydroxyethyl-thiazole + 4-Hydroxy-benzylalcohol in the cytosol. thiazole synthesis from xylulose, no gene assigned.
- Pyruvate + dCTP <-> Phosphoenolpyruvate + dCDP in the cytosol. rxn90004 (EC 2.7.1.40), no gene assigned.
- Phosphoenolpyruvate + IDP -> Pyruvate + ITP in the cytosol. ITP:pyruvate O2-phosphotransferase (EC 2.7.1.40), no gene assigned.
- Pyruvate + TTP <-> Phosphoenolpyruvate + dTDP in the cytosol. rxn90005 (EC 2.7.1.40), no gene assigned.
- ITP + D-fructose-6-phosphate -> IDP + D-fructose-1,6-bisphosphate in the cytosol. ITP:D-fructose-6-phosphate 1-phosphotransferase (EC 2.7.1.11), no gene assigned.
- AMP + ITP <-> ADP + IDP in the cytosol. adentylate kinase (ITP) (EC 2.7.4.3), no gene assigned.
- ITP + Sedoheptulose7-phosphate -> IDP + Sedoheptulose 1,7-bisphosphate in the cytosol. ITP:Sedoheptulose 7-phosphate 1-phosphotransferase (EC 2.7.1.11), no gene assigned.
- NAD + 4-Hydroxy-benzylalcohol <-> NADH + H+ + p-Hydroxybenzaldehyde in the cytosol. 4-hydroxy-benzyl-alcohol dehydrogenase, no gene assigned.
- UTP + D-fructose-6-phosphate -> UDP + D-fructose-1,6-bisphosphate in the cytosol. UTP:D-fructose-6-phosphate 1-phosphotransferase (EC 2.7.1.11), no gene assigned.
- UTP + Sedoheptulose7-phosphate -> UDP + Sedoheptulose 1,7-bisphosphate in the cytosol. UTP:Sedoheptulose 7-phosphate 1-phosphotransferase (EC 2.7.1.11), no gene assigned.
- UTP + N-Acetyl-D-glucosamine1-phosphate <-> PPi + UDP-N-acetyl-D-galactosamine in the cytosol. UDP-N-acetylglucosamine diphosphorylase (EC 2.7.7.23), no gene assigned.
- 2-Oxobutyrate + 2-Hydroxyethyl-ThPP -> TPP + 2-Aceto-2-hydroxybutanoate in the cytosol. (S)-2-Aceto-2-hydroxybutanoate pyruvate-lyase (carboxylating) (EC 2.2.1.6), no gene assigned.
- TPP + D-Xylulose5-phosphate <-> Glyceraldehyde3-phosphate + 2-(1,2-Dihydroxyethyl)-TPP in the cytosol. D-xylulose-5-phosphate:thiamin diphosphate (EC 2.2.1.1, 2.2.1.3), no gene assigned.
- TPP + Sedoheptulose7-phosphate <-> ribose-5-phosphate + 2-(1,2-Dihydroxyethyl)-TPP in the cytosol. D-Sedoheptulose-7-phosphate:thiamin diphosphate (EC 2.2.1.1), no gene assigned.
- 2 H2O + TPP -> 2 Phosphate + 2 H+ + Thiamin in the cytosol. thiamin diphosphatase, extracellular (EC 3.1.3.2), no gene assigned.
- CTP + D-fructose-6-phosphate -> CDP + D-fructose-1,6-bisphosphate in the cytosol. CTP:D-fructose-6-phosphate 1-phosphotransferase (EC 2.7.1.11), no gene assigned.
- CTP + Sedoheptulose7-phosphate -> CDP + Sedoheptulose 1,7-bisphosphate in the cytosol. CTP:Sedoheptulose 7-phosphate 1-phosphotransferase (EC 2.7.1.11), no gene assigned.
- CTP + 1,2-didodecanoyl-sn-glycerol 3-phosphate <-> PPi + CDP-1,2-didodecanoylglycerol in the cytosol. CDP-diacylglycerol synthetase (n-C12:0) (EC 2.7.7.41), no gene assigned.
- Glycerol-3-phosphate + CDP-1,2-didodecanoylglycerol <-> CMP + Phosphatidylglycerophosphate didodecanoyl in the cytosol. Phosphatidylglycerol synthase (n-C12:0) (EC 2.7.8.5), no gene assigned.
- L-Serine + CDP-1,2-didodecanoylglycerol -> CMP + H+ + phosphatidylserine didodecanoyl in the cytosol. Phosphatidylserine syntase (n-C12:0) (EC 2.7.8.8), no gene assigned.
- 2 H+ + phosphatidylserine didodecanoyl <-> CO2 + phosphatidylethanolamine didodecanoyl in the cytosol. Phosphatidylserine decarboxylase (n-C12:0) (EC 4.1.1.65), no gene assigned.
- CTP + 1,2-ditetradecanoyl-sn-glycerol 3-phosphate <-> PPi + CDP-1,2-ditetradecanoylglycerol in the cytosol. CDP-diacylglycerol synthetase (n-C14:0) (EC 2.7.7.41), no gene assigned.
- Glycerol-3-phosphate + CDP-1,2-ditetradecanoylglycerol <-> CMP + Phosphatidylglycerophosphate ditetradecanoyl in the cytosol. Phosphatidylglycerol synthase (n-C14:0) (EC 2.7.8.5), no gene assigned.
- L-Serine + CDP-1,2-ditetradecanoylglycerol -> CMP + H+ + phosphatidylserine ditetradecanoyl in the cytosol. Phosphatidylserine syntase (n-C14:0) (EC 2.7.8.8), no gene assigned.
- 2 H+ + phosphatidylserine ditetradecanoyl <-> CO2 + phosphatidylethanolamine ditetradecanoyl in the cytosol. Phosphatidylserine decarboxylase (n-C14:0) (EC 4.1.1.65), no gene assigned.
- CTP + 1,2-ditetradec-7-enoyl-sn-glycerol 3-phosphate <-> PPi + CDP-1,2-ditetradec-7-enoylglycerol in the cytosol. CDP-diacylglycerol synthetase (n-C14:1) (EC 2.7.7.41), no gene assigned.
- Glycerol-3-phosphate + CDP-1,2-ditetradec-7-enoylglycerol <-> CMP + Phosphatidylglycerophosphate ditetradec-7-enoyl in the cytosol. Phosphatidylglycerol synthase (n-C14:1) (EC 2.7.8.5), no gene assigned.
- L-Serine + CDP-1,2-ditetradec-7-enoylglycerol -> CMP + H+ + phosphatidylserine ditetradec-7-enoyl in the cytosol. Phosphatidylserine syntase (n-C14:1) (EC 2.7.8.8), no gene assigned.
- 2 H+ + phosphatidylserine ditetradec-7-enoyl <-> CO2 + phosphatidylethanolamine ditetradec-7-enoyl in the cytosol. Phosphatidylserine decarboxylase (n-C14:1) (EC 4.1.1.65), no gene assigned.
- CTP + 1,2-dihexadecanoyl-sn-glycerol 3-phosphate <-> PPi + CDP-1,2-dihexadecanoylglycerol in the cytosol. CDP-diacylglycerol synthetase (n-C16:0) (EC 2.7.7.41), no gene assigned.
- Glycerol-3-phosphate + CDP-1,2-dihexadecanoylglycerol -> CMP + Phosphatidylglycerophosphate dihexadecanoyl in the cytosol. Phosphatidylglycerol synthase (n-C16:0) (EC 2.7.8.5), no gene assigned.
- L-Serine + CDP-1,2-dihexadecanoylglycerol -> CMP + H+ + phosphatidylserine dihexadecanoyl in the cytosol. Phosphatidylserine syntase (n-C16:0) (EC 2.7.8.8), no gene assigned.
- 2 H+ + phosphatidylserine dihexadecanoyl <-> CO2 + phosphatidylethanolamine dihexadecanoyl in the cytosol. Phosphatidylserine decarboxylase (n-C16:0) (EC 4.1.1.65), no gene assigned.
- CTP + 1,2-dihexadec-9-enoyl-sn-glycerol 3-phosphate <-> PPi + CDP-1,2-dihexadec-9-enoylglycerol in the cytosol. CDP-diacylglycerol synthetase (n-C16:1) (EC 2.7.7.41), no gene assigned.
- Glycerol-3-phosphate + CDP-1,2-dihexadec-9-enoylglycerol <-> CMP + Phosphatidylglycerophosphate dihexadec-9-enoyl in the cytosol. Phosphatidylglycerol synthase (n-C16:1) (EC 2.7.8.5), no gene assigned.
- L-Serine + CDP-1,2-dihexadec-9-enoylglycerol -> CMP + H+ + phosphatidylserine dihexadec-9-enoyl in the cytosol. Phosphatidylserine syntase (n-C16:1) (EC 2.7.8.8), no gene assigned.
- 2 H+ + phosphatidylserine dihexadec-9-enoyl <-> CO2 + phosphatidylethanolamine dihexadec-9enoyl in the cytosol. Phosphatidylserine decarboxylase (n-C16:1) (EC 4.1.1.65), no gene assigned.
- 2 S-Adenosyl-L-methionine + phosphatidylethanolamine dihexadec-9enoyl -> 2 S-Adenosyl-homocysteine + 3 H+ + cyclopropane phosphatidylethanolamine dihexadec-9,10-cyclo-anoyl in the cytosol. cyclopropane fatty acid synthase (Phosphatidylethanolamine, n-C16:0) (EC 2.1.1.79), no gene assigned.
- CTP + 1,2-dioctadecanoyl-sn-glycerol 3-phosphate <-> PPi + CDP-1,2-dioctadecanoylglycerol in the cytosol. CDP-diacylglycerol synthetase (n-C18:0) (EC 2.7.7.41), no gene assigned.
- Glycerol-3-phosphate + CDP-1,2-dioctadecanoylglycerol <-> CMP + Phosphatidylglycerophosphate dioctadecanoyl in the cytosol. Phosphatidylglycerol synthase (n-C18:0) (EC 2.7.8.5), no gene assigned.
- L-Serine + CDP-1,2-dioctadecanoylglycerol -> CMP + H+ + phosphatidylserine dioctadecanoyl in the cytosol. Phosphatidylserine syntase (n-C18:0) (EC 2.7.8.8), no gene assigned.
- 2 H+ + phosphatidylserine dioctadecanoyl <-> CO2 + phosphatidylethanolamine dioctadecanoyl in the cytosol. Phosphatidylserine decarboxylase (n-C18:0) (EC 4.1.1.65), no gene assigned.
- CTP + 1,2-dioctadec-11-enoyl-sn-glycerol 3-phosphate <-> PPi + CDP-1,2-dioctadec-11-enoylglycerol in the cytosol. CDP-diacylglycerol synthetase (n-C18:1) (EC 2.7.7.41), no gene assigned.
- Glycerol-3-phosphate + CDP-1,2-dioctadec-11-enoylglycerol <-> CMP + Phosphatidylglycerophosphate dioctadec-11-enoyl in the cytosol. Phosphatidylglycerol synthase (n-C18:1) (EC 2.7.8.5), no gene assigned.
- L-Serine + CDP-1,2-dioctadec-11-enoylglycerol -> CMP + H+ + phosphatidylserine dioctadec-11-enoyl in the cytosol. Phosphatidylserine syntase (n-C18:1) (EC 2.7.8.8), no gene assigned.
- 2 H+ + phosphatidylserine dioctadec-11-enoyl <-> CO2 + phosphatidylethanolamine dioctadec-11-enoyl in the cytosol. Phosphatidylserine decarboxylase (n-C18:1) (EC 4.1.1.65), no gene assigned.
- 2 S-Adenosyl-L-methionine + phosphatidylethanolamine dioctadec-11-enoyl -> 2 S-Adenosyl-homocysteine + 3 H+ + cyclopropane phosphatidylethanolamine dioctadec-11,12-cyclo-anoyl in the cytosol. cyclopropane fatty acid synthase (Phosphatidylethanolamine, n-C18:0) (EC 2.1.1.79), no gene assigned.
- CTP + flavodoxin (reduced) <-> H2O + dCTP + flavodoxin (oxidized) in the cytosol. ribonucleoside-triphosphate reductase (CTP) (flavodoxin), no gene assigned.
- NADPH + H+ + flavodoxin (oxidized) <-> NADP + flavodoxin (reduced) in the cytosol. flavodoxin reductase (NADPH) (EC 1.18.1.2), no gene assigned.
- ATP + flavodoxin (reduced) <-> H2O + dATP + flavodoxin (oxidized) in the cytosol. ribonucleoside-triphosphate reductase (ATP) (flavodoxin), no gene assigned.
- H+ + dATP + 3-Phosphoglycerate <-> dADP + 1,3-Bisphospho-D-glycerate in the cytosol. rxn90003 (EC 2.7.2.3), no gene assigned.
- H+ + 3-Phosphoglycerate + dGTP <-> 1,3-Bisphospho-D-glycerate + dGDP in the cytosol. rxn90002 (EC 2.7.2.3), no gene assigned.
- CTP + Mevalonic acid -> CDP + 5-phosphomevalonate in the cytosol. mevalonate kinase (ctp) (EC 2.7.1.36), no gene assigned.
- CTP + 1,2-diisoheptadecanoyl-sn-glycerol 3-phosphate <-> PPi + CDP-1,2-diisoheptadecanoylglycerol in the cytosol. isoheptadecanoyl-phosphatidate cytidylyltransferase (EC 2.7.7.41), no gene assigned.
- L-Serine + CDP-1,2-diisoheptadecanoylglycerol -> CMP + H+ + Diisoheptadecanoylphosphatidylserine in the cytosol. isoheptadecanoyl-CDPdiacylglycerol-serine O-phosphatidyltransferase (EC 2.7.8.8), no gene assigned.
- Glycerol-3-phosphate + CDP-1,2-diisoheptadecanoylglycerol -> CMP + Diisoheptadecanoylphosphatidylglycerophosphate in the cytosol. isoheptadecanoyl-CDPdiacylglycerol:sn-glycerol-3-phosphate 3-phosphatidyltransferase (EC 2.7.8.5), no gene assigned.
- CTP + 1,2-dianteisoheptadecanoyl-sn-glycerol 3-phosphate <-> PPi + CDP-1,2-dianteisoheptadecanoylglycerol in the cytosol. anteisoheptadecanoyl-phosphatidate cytidylyltransferase (EC 2.7.7.41), no gene assigned.
- L-Serine + CDP-1,2-dianteisoheptadecanoylglycerol -> CMP + H+ + Dianteisoheptadecanoylphosphatidylserine in the cytosol. anteisoheptadecanoyl-CDPdiacylglycerol-serine O-phosphatidyltransferase (EC 2.7.8.8), no gene assigned.
- Glycerol-3-phosphate + CDP-1,2-dianteisoheptadecanoylglycerol -> CMP + Dianteisoheptadecanoylphosphatidylglycerophosphate in the cytosol. anteisoheptadecanoyl-CDPdiacylglycerol:sn-glycerol-3-phosphate 3-phosphatidyltransferase (EC 2.7.8.5), no gene assigned.
- CTP + 1,2-diisotetradecanoyl-sn-glycerol 3-phosphate <-> PPi + CDP-1,2-diisotetradecanoylglycerol in the cytosol. isotetradecanoyl-phosphatidate cytidylyltransferase (EC 2.7.7.41), no gene assigned.
- L-Serine + CDP-1,2-diisotetradecanoylglycerol -> CMP + H+ + Diisotetradecanoylphosphatidylserine in the cytosol. isotetradecanoyl-CDPdiacylglycerol-serine O-phosphatidyltransferase (EC 2.7.8.8), no gene assigned.
- Glycerol-3-phosphate + CDP-1,2-diisotetradecanoylglycerol -> CMP + Diisotetradecanoylphosphatidylglycerophosphate in the cytosol. isotetradecanoyl-CDPdiacylglycerol:sn-glycerol-3-phosphate 3-phosphatidyltransferase (EC 2.7.8.5), no gene assigned.
- CTP + 1,2-diisopentadecanoyl-sn-glycerol 3-phosphate <-> PPi + CDP-1,2-diisopentadecanoylglycerol in the cytosol. isopentadecanoyl-phosphatidate cytidylyltransferase (EC 2.7.7.41), no gene assigned.
- L-Serine + CDP-1,2-diisopentadecanoylglycerol -> CMP + H+ + Diisopentadecanoylphosphatidylserine in the cytosol. isopentadecanoyl-CDPdiacylglycerol-serine O-phosphatidyltransferase (EC 2.7.8.8), no gene assigned.
- Glycerol-3-phosphate + CDP-1,2-diisopentadecanoylglycerol -> CMP + Diisopentadecanoylphosphatidylglycerophosphate in the cytosol. isopentadecanoyl-CDPdiacylglycerol:sn-glycerol-3-phosphate 3-phosphatidyltransferase (EC 2.7.8.5), no gene assigned.
- CTP + 1,2-dianteisopentadecanoyl-sn-glycerol 3-phosphate <-> PPi + CDP-1,2-dianteisopentadecanoylglycerol in the cytosol. anteisopentadecanoyl-phosphatidate cytidylyltransferase (EC 2.7.7.41), no gene assigned.
- L-Serine + CDP-1,2-dianteisopentadecanoylglycerol -> CMP + H+ + Dianteisopentadecanoylphosphatidylserine in the cytosol. anteisopentadecanoyl-CDPdiacylglycerol-serine O-phosphatidyltransferase (EC 2.7.8.8), no gene assigned.
- Glycerol-3-phosphate + CDP-1,2-dianteisopentadecanoylglycerol -> CMP + Dianteisopentadecanoylphosphatidylglycerophosphate in the cytosol. anteisopentadecanoyl-CDPdiacylglycerol:sn-glycerol-3-phosphate 3-phosphatidyltransferase (EC 2.7.8.5), no gene assigned.
- CTP + 1,2-diisohexadecanoyl-sn-glycerol 3-phosphate <-> PPi + CDP-1,2-diisohexadecanoylglycerol in the cytosol. isohexadecanoyl-phosphatidate cytidylyltransferase (EC 2.7.7.41), no gene assigned.
- L-Serine + CDP-1,2-diisohexadecanoylglycerol -> CMP + H+ + Diisohexadecanoylphosphatidylserine in the cytosol. isohexadecanoyl-CDPdiacylglycerol-serine O-phosphatidyltransferase (EC 2.7.8.8), no gene assigned.
- Glycerol-3-phosphate + CDP-1,2-diisohexadecanoylglycerol -> CMP + Diisohexadecanoylphosphatidylglycerophosphate in the cytosol. isohexadecanoyl-CDPdiacylglycerol:sn-glycerol-3-phosphate 3-phosphatidyltransferase (EC 2.7.8.5), no gene assigned.
- H2O + trdox + Peptide-L-methionine <-> trdrd + Peptide-L-methionine (S)-S-oxide in the cytosol. peptide-L-methionine:thioredoxin-disulfide S-oxidoreductase (EC 1.8.4.11), no gene assigned.
- Ribonucleoside triphosphate + trdrd -> H2O + 2'-Deoxyribonucleoside triphosphate + trdox in the cytosol. 2'-Deoxyribonucleoside triphosphate:oxydized-thioredoxin (EC 1.17.4.2), no gene assigned.
- H2O + L-Methionine + trdox <-> trdrd + L-Methionine (S)-S-oxide in the cytosol. L-methionine:thioredoxin-disulfide S-oxidoreductase (EC 1.8.4.11, 1.8.4.13), no gene assigned.
- H2O + trdox + Peptide-L-methionine <-> trdrd + Peptide-L-methionine (R)-S-oxide in the cytosol. peptide-methionine:thioredoxin-disulfide S-oxidoreductase (EC 1.8.4.12), no gene assigned.
- H2O + L-Methionine + trdox <-> trdrd + L-Methionine (R)-S-oxide in the cytosol. L-methionine:thioredoxin-disulfide S-oxidoreductase [L-methionine (EC 1.8.4.14), no gene assigned.
- Phosphate + 2 H+ + BET + trdrd -> H2O + Acetylphosphate + (CH3)3N + trdox in the cytosol. acetyl-phosphate trimethylamine:thioredoxin disulfide (EC 1.21.4.4), no gene assigned.
- H2O + Taurodeoxycholate <-> Taurine + Deoxycholate in the cytosol. Taurodeoxycholate amidohydrolase (EC 3.5.1.24), no gene assigned.
- ATP + D-Fructose -> ADP + D-fructose-6-phosphate in the cytosol. ATP:D-fructose 6-phosphotransferase (EC 2.7.1.1, 2.7.1.4), no gene assigned.
- PPi + D-fructose-6-phosphate -> Phosphate + H+ + D-fructose-1,6-bisphosphate in the cytosol. Pyrophosphate:D-fructose-6-phosphate 1-phosphotransferase (EC 2.7.1.90), no gene assigned.
- D-glucose-6-phosphate <-> D-fructose-6-phosphate in the cytosol. D-Glucose-6-phosphate ketol-isomerase (EC 5.3.1.9), no gene assigned.
- NADP + trans-1,2-Dihydrobenzene-1,2-diol -> NADPH + H+ + Catechol in the cytosol. trans-1,2-dihydrobenzene-1,2-diol:NADP+ oxidoreductase (EC 1.3.1.20), no gene assigned.
- H2O + Glycerophosphodiester -> Alcohol + Glycerol-3-phosphate in the cytosol. Glycerophosphodiester glycerophosphohydrolase (EC 3.1.4.46), no gene assigned.
- Glycerol-3-phosphate + 0.1 Palmitoyl-CoA + 0.03 strcoa + 0.03 Myristoyl-CoA + 0.07 fa11coa + 0.17 fa12coa + 0.01 fa1coa + 0.2 fa3coa + 0.34 fa4coa + 0.05 fa6coa <-> CoA + 0.01 1ag3p_BS in the cytosol. G3POA_BS (EC 2.3.1.15), no gene assigned.
- Glycerol-3-phosphate + 0.1 Palmitoyl-CoA + 0.03 strcoa + 0.03 Myristoyl-CoA + 0.07 Iso-C17:0 CoA + 0.17 Anteiso-C17:0 CoA + 0.01 Iso-C14:0 CoA + 0.2 Iso-C15:0 CoA + 0.34 Anteiso-C15:0 CoA + 0.05 Iso-C16:0 CoA <-> CoA + 0.01 1ag3p_BS in the cytosol. glycerol-3-phosphate O-acyltransferase (EC 2.3.1.15), no gene assigned.
- Glycerol-3-phosphate + Dodecanoyl-ACP -> ACP + 1-dodecanoyl-sn-glycerol 3-phosphate in the cytosol. glycerol-3-phosphate acyltransferase (C12:0) (EC 2.3.1.15), no gene assigned.
- Tetradecenoyl-ACP + 1-tetradec-7-enoyl-sn-glycerol 3-phosphate <-> ACP + 1,2-ditetradec-7-enoyl-sn-glycerol 3-phosphate in the cytosol. 1-tetradec-7-enoyl-sn-glycerol 3-phosphate O-acyltransferase (n-C14:1) (EC 2.3.1.51), no gene assigned.
- Octadecenoyl-ACP + 1-octadec-11-enoyl-sn-glycerol 3-phosphate <-> ACP + 1,2-dioctadec-11-enoyl-sn-glycerol 3-phosphate in the cytosol. 1-octadec-7-enoyl-sn-glycerol 3-phosphate O-acyltransferase (n-C18:1) (EC 2.3.1.51), no gene assigned.
- Glycerol-3-phosphate + Tetradecenoyl-ACP <-> ACP + 1-tetradec-7-enoyl-sn-glycerol 3-phosphate in the cytosol. glycerol-3-phosphate acyltransferase (C14:1) (EC 2.3.1.15), no gene assigned.
- Glycerol-3-phosphate + Octadecenoyl-ACP <-> ACP + 1-octadec-11-enoyl-sn-glycerol 3-phosphate in the cytosol. glycerol-3-phosphate acyltransferase (C18:1) (EC 2.3.1.15), no gene assigned.
- H2O + 1-octadec-11-enoyl-sn-glycerol 3-phosphate -> H+ + Glycerol-3-phosphate + octadecenoate in the cytosol. Lysophospholipase L1 (2-acylglycerophosphotidate, n-C18:1) (periplasm) (EC 3.1.1.5), no gene assigned.
- Glycerol-3-phosphate + Myristoyl-ACP -> ACP + 1-tetradecanoyl-sn-glycerol 3-phosphate in the cytosol. glycerol-3-phosphate acyltransferase (C14:0) (EC 2.3.1.15), no gene assigned.
- Myristoyl-ACP + 1-tetradecanoyl-sn-glycerol 3-phosphate -> ACP + 1,2-ditetradecanoyl-sn-glycerol 3-phosphate in the cytosol. 1-tetradecanoyl-sn-glycerol 3-phosphate O-acyltransferase (n-C14:0) (EC 2.3.1.51), no gene assigned.
- H2O + 1-tetradecanoyl-sn-glycerol 3-phosphate -> H+ + Glycerol-3-phosphate + Myristic acid in the cytosol. Lysophospholipase L1 (2-acylglycerophosphotidate, n-C14:0) (periplasm) (EC 3.1.1.5), no gene assigned.
- Glycerol-3-phosphate + Palmitoyl-ACP -> ACP + 1-hexadecanoyl-sn-glycerol 3-phosphate in the cytosol. glycerol-3-phosphate acyltransferase (C16:0) (EC 2.3.1.15), no gene assigned.
- Palmitoyl-ACP + 1-hexadecanoyl-sn-glycerol 3-phosphate -> ACP + 1,2-dihexadecanoyl-sn-glycerol 3-phosphate in the cytosol. 1-hexadecanoyl-sn-glycerol 3-phosphate O-acyltransferase (n-C16:0) (EC 2.3.1.51), no gene assigned.
- H2O + 1-hexadecanoyl-sn-glycerol 3-phosphate -> H+ + Glycerol-3-phosphate + Palmitate in the cytosol. Lysophospholipase L1 (2-acylglycerophosphotidate, n-C16:0) (periplasm) (EC 3.1.1.5), no gene assigned.
- Glycerol-3-phosphate + Hexadecenoyl-ACP -> ACP + 1-hexadec-9-enoyl-sn-glycerol 3-phosphate in the cytosol. glycerol-3-phosphate acyltransferase (C16:1) (EC 2.3.1.15), no gene assigned.
- Hexadecenoyl-ACP + 1-hexadec-9-enoyl-sn-glycerol 3-phosphate -> ACP + 1,2-dihexadec-9-enoyl-sn-glycerol 3-phosphate in the cytosol. 1-hexadec-7-enoyl-sn-glycerol 3-phosphate O-acyltransferase (n-C16:1) (EC 2.3.1.51), no gene assigned.
- H2O + 1-hexadec-9-enoyl-sn-glycerol 3-phosphate -> H+ + Glycerol-3-phosphate + hexadecenoate in the cytosol. Lysophospholipase L1 (2-acylglycerophosphotidate, n-C16:1) (periplasm) (EC 3.1.1.5), no gene assigned.
- Glycerol-3-phosphate + Octadecanoyl-ACP -> ACP + 1-octadecanoyl-sn-glycerol 3-phosphate in the cytosol. glycerol-3-phosphate acyltransferase (C18:0) (EC 2.3.1.15), no gene assigned.
- Octadecanoyl-ACP + 1-octadecanoyl-sn-glycerol 3-phosphate -> ACP + 1,2-dioctadecanoyl-sn-glycerol 3-phosphate in the cytosol. 1-octadecanoyl-sn-glycerol 3-phosphate O-acyltransferase (n-C18:0) (EC 2.3.1.51), no gene assigned.
- H2O + 1-octadecanoyl-sn-glycerol 3-phosphate -> H+ + Glycerol-3-phosphate + ocdca in the cytosol. Lysophospholipase L1 (2-acylglycerophosphotidate, n-C18:0) (periplasm) (EC 3.1.1.5), no gene assigned.
- Glycerol-3-phosphate + Palmitoyl-CoA -> CoA + 1-hexadecanoyl-sn-glycerol 3-phosphate in the cytosol. palmitoyl-glycerol-3-phosphate O-acyltransferase (EC 2.3.1.15), no gene assigned.